Bekaert2010_macaque_inferred_metabolic_network (BioModels MODEL1008120001): Reactions with no subsystem (part 5 of 9)
Organism: Macaca mulatta
677 reactions.

358. ISO_137, EC 2.7.1.137
   1-Phosphatidyl-1D-myo-inositol 5-phosphate (Homo sapiens)_C9H15O12P2FULLRCO2FULLR2CO2 + 2 ATP_C10H12N5O13P3 + phosphatidylinositol (homo sapiens)_C9H16O9PFULLRCO2FULLR2CO2 → phosphatidylinositol-3,5-bisphosphate (Homo sapiens)_C9H14O15P3FULLRCO2FULLR2CO2 + 2 ADP_C10H12N5O10P2 + 1-Phosphatidyl-1D-myo-inositol 3-phosphate (Homo sapiens)_C9H15O12P2FULLRCO2FULLR2CO2 + 2 H+_H  (cytosol)

359. ISO_63, EC 2.7.1.67, 2.7.1.149
   1-Phosphatidyl-1D-myo-inositol 5-phosphate (Homo sapiens)_C9H15O12P2FULLRCO2FULLR2CO2 + 3 ATP_C10H12N5O13P3 + phosphatidylinositol (homo sapiens)_C9H16O9PFULLRCO2FULLR2CO2 + 1-Phosphatidyl-1D-myo-inositol 3-phosphate (Homo sapiens)_C9H15O12P2FULLRCO2FULLR2CO2 → phosphatidylinositol 4,5-bisphosphate (Homo sapiens)_C9H14O15P3FULLRCO2FULLR2CO2 + phosphatidylinositol-3,4-bisphosphate (Homo sapiens)_C9H14O15P3FULLRCO2FULLR2CO2 + 1-Phosphatidyl-1D-myo-inositol 4-phosphate (Homo sapiens)_C9H15O12P2FULLRCO2FULLR2CO2 + 3 ADP_C10H12N5O10P2 + 3 H+_H  (cytosol)

360. ISO_36, EC 2.7.1.137
   1-Phosphatidyl-1D-myo-inositol 5-phosphate (Homo sapiens)_C9H15O12P2FULLRCO2FULLR2CO2 + 3 ATP_C10H12N5O13P3 + phosphatidylinositol (homo sapiens)_C9H16O9PFULLRCO2FULLR2CO2 + 1-Phosphatidyl-1D-myo-inositol 4-phosphate (Homo sapiens)_C9H15O12P2FULLRCO2FULLR2CO2 → phosphatidylinositol-3,5-bisphosphate (Homo sapiens)_C9H14O15P3FULLRCO2FULLR2CO2 + phosphatidylinositol-3,4-bisphosphate (Homo sapiens)_C9H14O15P3FULLRCO2FULLR2CO2 + 3 ADP_C10H12N5O10P2 + 1-Phosphatidyl-1D-myo-inositol 3-phosphate (Homo sapiens)_C9H15O12P2FULLRCO2FULLR2CO2 + 3 H+_H  (cytosol)

361. phosphatidylinositol N-acetylglucosaminyltransferase (ISO_24), EC 2.4.1.198
   phosphatidylinositol (homo sapiens)_C9H16O9PFULLRCO2FULLR2CO2 + UDP-N-acetyl-D-glucosamine_C17H25N3O17P2 → UDP_C9H11N2O12P2 + N-Acetyl-D-glucosaminylphosphatidylinositol_C17H29NO14PFULLRCO2FULLR2CO2 + H+_H  (cytosol)

362. ISO_561, EC 2.4.1.83, 2.4.1.198
   2 GDP-D-mannose_C16H23N5O16P2 + Dolichol phosphate, human liver homolog_C1080H1758O40P10 + phosphatidylinositol (homo sapiens)_C9H16O9PFULLRCO2FULLR2CO2 + Dolichol phosphate, human uterine homolog_C1025H1670O40P10 + UDP-N-acetyl-D-glucosamine_C17H25N3O17P2 → Dolichyl phosphate D-mannose, human uterine homolog_C1085H1780O90P10 + 2 GDP_C10H12N5O11P2 + Dolichyl phosphate D-mannose, human liver homolog_C1140H1868O90P10 + UDP_C9H11N2O12P2 + N-Acetyl-D-glucosaminylphosphatidylinositol_C17H29NO14PFULLRCO2FULLR2CO2 + H+_H  (cytosol)

363. asparagine synthase (glutamine-hydrolysing) (ISO_110), EC 6.3.5.4
   L-Glutamine_C5H10N2O3 + ATP_C10H12N5O13P3 + L-Aspartate_C4H6NO4 + H2O_H2O → L-Glutamate_C5H8NO4 + L-Asparagine_C4H8N2O3 + AMP_C10H12N5O7P + H+_H + Diphosphate_HO7P2  (cytosol)

364. _3',5'-cyclic-nucleotide phosphodiesterase (ISO_191), EC 3.1.4.17
   3',5'-Cyclic GMP_C10H11N5O7P + H2O_H2O → GMP_C10H12N5O8P + H+_H  (cytosol)

365. ISO_756, EC 3.6.1.13, 3.6.1.21
   ADPmannose_C16H23N5O15P2 + ADPribose_C15H21N5O14P2 + ADPglucose_C16H23N5O15P2 + 3 H2O_H2O → alpha-D-Ribose 5-phosphate_C5H9O8P + D-Glucose 1-phosphate_C6H11O9P + D-Mannose 1-phosphate_C6H11O9P + 3 AMP_C10H12N5O7P + 6 H+_H  (cytosol)

366. Nalpha-(beta-alanyl)-L-histidine hydrolase IR (ISO_651), EC 3.4.13.3
   H2O_H2O + L-Carnosine_C9H14N4O3 → L-Histidine_C6H9N3O2 + beta-Alanine_C3H7NO2  (cytosol)

367. histidase (ISO_157), EC 4.3.1.3
   L-Histidine_C6H9N3O2 → Urocanate_C6H5N2O2 + Ammonium_H4N  (cytosol)

368. urocanase (ISO_705), EC 4.2.1.49
   Urocanate_C6H5N2O2 + H2O_H2O → 4-Imidazolone-5-propanoate  (cytosol)

369. ISO_232, EC 3.3.1.1
   Se-Adenosylselenohomocysteine_C14H20N6O5Se + H2O_H2O → Selenohomocysteine_C4H9NO2Se + Adenosine_C10H13N5O4  (cytosol)

370. thiamine-triphosphatase (ISO_687), EC 3.6.1.28
   Thiamin triphosphate_C12H16N4O10P3S + H2O_H2O → Phosphate_HO4P + Thiamine diphosphate_C12H16N4O7P2S + H+_H  (cytosol)

371. GMP synthase (ISO_745), EC 6.3.5.2
   Xanthosine 5'-phosphate_C10H11N4O9P + L-Glutamine_C5H10N2O3 + ATP_C10H12N5O13P3 + H2O_H2O → GMP_C10H12N5O8P + L-Glutamate_C5H8NO4 + AMP_C10H12N5O7P + 2 H+_H + Diphosphate_HO7P2  (cytosol)

372. _3',5'-cyclic-nucleotide phosphodiesterase (ISO_90), EC 3.1.4.17
   cAMP_C10H11N5O6P + H2O_H2O → AMP_C10H12N5O7P + H+_H  (cytosol)

373. hydroxymethylbilane synthase (ISO_647), EC 4.3.1.8
   4 Porphobilinogen_C10H13N2O4 + H2O_H2O → 4 Ammonium_H4N + Hydroxymethylbilane_C40H38N4O17  (cytosol)

374. uroporphyrinogen-III synthase (ISO_900), EC 4.2.1.75
   Hydroxymethylbilane_C40H38N4O17 → Uroporphyrinogen III_C40H36N4O16 + H2O_H2O  (cytosol)

375. ISO_786, EC 2.7.4.9, 3.6.1.6
   dUDP_C9H11N2O11P2 + H2O_H2O → Phosphate_HO4P + dUMP_C9H11N2O8P + H+_H  (cytosol)

376. ISO_377, EC 3.1.4.17
   cAMP_C10H11N5O6P + 3',5'-Cyclic GMP_C10H11N5O7P + 2 H2O_H2O → GMP_C10H12N5O8P + AMP_C10H12N5O7P + 2 H+_H  (cytosol)

377. _3-hydroxyisobutyryl-Coenzyme A hydrolase (ISO_922), EC 3.1.2.4
   3-Hydroxypropionyl-CoA + H2O_H2O → Coenzyme A_C21H32N7O16P3S + 3-Hydroxypropanoate + H+_H  (cytosol)

378. ISO_750, EC 5.4.2.1, 3.1.3.13
   2,3-Disphospho-D-glycerate + H2O_H2O → Phosphate_HO4P + 3-Phospho-D-glycerate  (cytosol)

379. acid phosphatase (FMN) (ISO_616), EC 3.1.3.2
   FMN_C17H19N4O9P + H2O_H2O → Riboflavin_C17H20N4O6 + Phosphate_HO4P  (cytosol)

380. riboflavin kinase (ISO_540), EC 2.7.1.26
   Riboflavin_C17H20N4O6 + ATP_C10H12N5O13P3 → ADP_C10H12N5O10P2 + FMN_C17H19N4O9P + H+_H  (cytosol)

381. alkaline phosphatase (ISO_733), EC 3.1.3.1
   Dihydroxyacetone phosphate_C3H5O6P + H2O_H2O → Phosphate_HO4P + Dihydroxyacetone_C3H6O3  (cytosol)

382. ISO_472, EC 3.6.1.19
   XTP_C10H11N4O15P3 + dITP_C10H11N4O13P3 + 3 H2O_H2O + ITP_C10H11N4O14P3 → Xanthosine 5'-phosphate_C10H11N4O9P + dIMP_C10H11N4O7P + IMP_C10H11N4O8P + 3 H+_H + 3 Diphosphate_HO7P2  (cytosol)

383. chitinase (ISO_317), EC 3.2.1.14
   chitin_C24H41N3O16 + 2 H2O_H2O → 3 N-Acetyl-D-glucosamine_C8H15NO6  (cytosol)

384. ISO_942, EC 3.2.1.20
   Maltose_C12H22O11 + Maltotriose_C18H32O16 + 2 H2O_H2O → Maltose_C12H22O11 + 3 D-Glucose_C6H12O6  (cytosol)

385. retinyl ester hydrolase (ISO_18)
   fatty acid retinol_C20H29OFULLR2CO + H2O_H2O → Retinol_C20H30O + R total 2 position_CO2FULLR2 + H+_H  (cytosol)

386. Lecithin retinol acyltransferase (ISO_439)
   Phosphatidylcholine (homo sapiens)_C8H18NO4PFULLRCO2FULLR2CO2 + Retinol_C20H30O → fatty acid retinol_C20H29OFULLR2CO + lysophosphatidylcholine (homo sapiens)_C8H19NO5PFULLRCO2  (cytosol)

387. lysophospholipase (ISO_271)
   H2O_H2O + lysophosphatidylcholine (homo sapiens)_C8H19NO5PFULLRCO2 → R total_CO2FULLR + sn-Glycero-3-phosphocholine_C8H20NO6P + H+_H  (cytosol)

388. phosphatidic acid phosphatase (ISO_95), EC 3.1.3.4
   phosphatidic acid (homo sapiens)_C3H5O4PFULLRCO2FULLR2CO2 + H2O_H2O → diacylglycerol (homo sapiens)_C3H6OFULLRCO2FULLR2CO2 + Phosphate_HO4P  (cytosol)

389. fumarylacetoacetase (ISO_261), EC 3.7.1.2
   4-Fumarylacetoacetate + H2O_H2O → Fumarate_C4H2O4 + Acetoacetate_C4H5O3 + H+_H  (cytosol)

390. Hydrolase Class ( RXN R02973) (ISO_186)
   Pantetheine_C11H22N2O4S + H2O_H2O → (R)-Pantothenate_C9H16NO5 + Cysteamine_C2H8NS  (cytosol)

391. pantothenate kinase (ISO_432), EC 2.7.1.33
   (R)-Pantothenate_C9H16NO5 + ATP_C10H12N5O13P3 → ADP_C10H12N5O10P2 + D-4'-Phosphopantothenate_C9H15NO8P + H+_H  (cytosol)

392. _5-Oxoproline amidohydrolase (ATP-hydrolysing) (ir) (ISO_852), EC 3.5.2.9
   ATP_C10H12N5O13P3 + 5-Oxoproline + 2 H2O_H2O → Phosphate_HO4P + L-Glutamate_C5H8NO4 + ADP_C10H12N5O10P2 + H+_H  (cytosol)

393. Phosphoglycolate phosphatase (ISO_879), EC 3.1.3.18
   H2O_H2O + 2-Phosphoglycolate → Glycolate_C2H3O3 + Phosphate_HO4P  (cytosol)

394. arginase (ISO_419), EC 3.5.3.1
   L-Arginine_C6H15N4O2 + H2O_H2O → Ornithine_C5H13N2O2 + Urea_CH4N2O  (cytosol)

395. beta-D-Glucosyl-2-coumarinate glucohydrolase (ISO_837), EC 3.2.1.21
   H2O_H2O + cis-beta-D-Glucosyl-2-hydroxycinnamate_C15H18O8 → cis-2-Hydroxy cinnamate_C9H7O3 + D-Glucose_C6H12O6 + H+_H  (cytosol)

396. ISO_654, EC 1.2.3.5, 1.1.1.27
   Nicotinamide adenine dinucleotide_C21H26N7O14P2 + Glyoxylate_C2H1O3 + H2O_H2O → Oxalate_C2O4 + 2 H+_H + Nicotinamide adenine dinucleotide - reduced_C21H27N7O14P2  (cytosol)

397. ISO_883, EC 3.1.3.3, 3.1.4.17
   cAMP_C10H11N5O6P + O-Phospho-L-serine_C3H6NO6P + 2 H2O_H2O → L-Serine_C3H7NO3 + Phosphate_HO4P + AMP_C10H12N5O7P + H+_H  (cytosol)

398. ISO_542, EC 4.3.1.19
   L-Serine_C3H7NO3 + L-Threonine_C4H9NO3 → 2-Aminoacrylate + 2-Oxobutanoate + Ammonium_H4N + H2O_H2O  (cytosol)

399. choline phosphatase (ISO_491), EC 3.1.4.4
   Phosphatidylcholine (homo sapiens)_C8H18NO4PFULLRCO2FULLR2CO2 + H2O_H2O → Choline_C5H14NO + phosphatidic acid (homo sapiens)_C3H5O4PFULLRCO2FULLR2CO2 + H+_H  (cytosol)

400. dihydropyrimidinase (5,6-dihydrouracil) (ISO_185), EC 3.5.2.2
   5,6-dihydrouracil + H2O_H2O → N-Carbamoyl-beta-alanine_C4H7N2O3 + H+_H  (cytosol)

401. N-Acetyl-L-aspartate amidohydrolase (ISO_4), EC 3.5.1.15
   H2O_H2O + N-Acetyl-L-aspartate_C6H7NO5 → Acetate_C2H3O2 + L-Aspartate_C4H6NO4  (cytosol)

402. ISO_800, EC 2.6.1.7
   2 2-Oxoglutarate + 3-Hydroxy-L-kynurenine + L-Kynurenine_C10H12N2O3 → 4-(2-Aminophenyl)-2,4-dioxobutanoate + 2 L-Glutamate_C5H8NO4 + 4-(2-Amino-3-hydroxyphenyl)-2,4-dioxobutanoate  (cytosol)

403. D-sorbitol dehydrogenase (D-fructose producing) (ISO_596), EC 1.1.1.14
   Nicotinamide adenine dinucleotide_C21H26N7O14P2 + D-Sorbitol_C6H14O6 → D-Fructose_C6H12O6 + H+_H + Nicotinamide adenine dinucleotide - reduced_C21H27N7O14P2  (cytosol)

404. ISO_518, EC 4.4.1.16
   Pyridoxine 5'-phosphate_C8H10NO6P + 2 Selenocysteine_C3H7NO2Se + Dithiothreitol_C4H10O2S2 → Oxidized dithiothreitol_C4H8O2S2 + 2 Selenide_HSe + 2 L-Alanine_C3H7NO2 + Pyridoxal 5'-phosphate_C8H8NO6P + 2 H+_H  (cytosol)

405. alanine racemase (ISO_636), EC 5.1.1.1
   L-Alanine_C3H7NO2 ⇌ D-Alanine_C3H7NO2  (cytosol)

406. Phosphoenolpyruvate carboxykinase (GTP) (ISO_459), EC 4.1.1.32
   Oxaloacetate_C4H2O5 + GTP_C10H12N5O14P3 → GDP_C10H12N5O11P2 + Phosphoenolpyruvate_C3H2O6P + CO2_CO2  (cytosol)

407. adenylate cyclase (ISO_139), EC 4.6.1.1
   ATP_C10H12N5O13P3 → cAMP_C10H11N5O6P + Diphosphate_HO7P2  (cytosol)

408. Ceramide kinase (ISO_218), EC 2.7.1.138
   ceramide (homo sapiens)_C18H36NO2FULLRCO + ATP_C10H12N5O13P3 → ADP_C10H12N5O10P2 + Ceramide 1-phosphate_C18H35NO5PFULLRCO + H+_H  (cytosol)

409. thiamine diphosphokinase (ISO_907), EC 2.7.6.2
   ATP_C10H12N5O13P3 + Thiamin_C12H17N4OS → Thiamine diphosphate_C12H16N4O7P2S + AMP_C10H12N5O7P + H+_H  (cytosol)

410. glutathione synthetase (ISO_224), EC 6.3.2.3
   Glycine_C2H5NO2 + ATP_C10H12N5O13P3 + gamma-L-Glutamyl-L-cysteine_C8H13N2O5S → Phosphate_HO4P + ADP_C10H12N5O10P2 + Reduced glutathione_C10H16N3O6S + H+_H  (cytosol)

411. xylulokinase (ISO_187), EC 2.7.1.17
   D-Xylulose_C5H10O5 + ATP_C10H12N5O13P3 → D-Xylulose 5-phosphate_C5H9O8P + ADP_C10H12N5O10P2 + H+_H  (cytosol)

412. ISO_99, EC 2.7.1.24, 2.7.7.3
   Dephospho-CoA_C21H33N7O13P2S + ATP_C10H12N5O13P3 → Coenzyme A_C21H32N7O16P3S + ADP_C10H12N5O10P2 + H+_H  (cytosol)

413. Fucokinase (ISO_689), EC 2.7.1.52
   ATP_C10H12N5O13P3 + L-Fucose_C6H12O5 → L-Fucose 1-phosphate_C6H11O8P + ADP_C10H12N5O10P2 + H+_H  (cytosol)

414. _5-formethyltetrahydrofolate cyclo-ligase (ISO_555), EC 6.3.3.2
   ATP_C10H12N5O13P3 + 5-Formyltetrahydrofolate → Phosphate_HO4P + 5,10-Methenyltetrahydrofolate + ADP_C10H12N5O10P2  (cytosol)

415. ISO_701, EC 2.1.2.2, 6.3.3.1, 6.3.4.13
   ATP_C10H12N5O13P3 + 2-(Formamido)-N1-(5-phospho-D-ribosyl)acetamidine → Phosphate_HO4P + ADP_C10H12N5O10P2 + 5-amino-1-(5-phospho-D-ribosyl)imidazole + 2 H+_H  (cytosol)

416. galactokinase (ISO_302), EC 2.7.1.6
   ATP_C10H12N5O13P3 + D-Galactose_C6H12O6 → alpha-D-Galactose 1-phosphate_C6H11O9P + ADP_C10H12N5O10P2 + H+_H  (cytosol)

417. NAD kinase (ISO_25), EC 2.7.1.23
   Nicotinamide adenine dinucleotide_C21H26N7O14P2 + ATP_C10H12N5O13P3 → ADP_C10H12N5O10P2 + Nicotinamide adenine dinucleotide phosphate_C21H25N7O17P3 + H+_H  (cytosol)

418. ribosylnicotinamide kinase (ISO_289), EC 2.7.1.22
   ATP_C10H12N5O13P3 + N-Ribosylnicotinamide_C11H15N2O5 → NMN_C11H14N2O8P + ADP_C10H12N5O10P2 + H+_H  (cytosol)

419. ISO_729, EC 4.6.1.1, 1.13.11.34
   5-Hydroperoxy-6-trans-8,11,14-cis-eicosatetraenoate + arachidonic acid_C20H31O2 + ATP_C10H12N5O13P3 + O2_O2 → 5-Hydroperoxy-6-trans-8,11,14-cis-eicosatetraenoate + cAMP_C10H11N5O6P + H2O_H2O + Leukotriene A4_C20H29O3 + Diphosphate_HO7P2  (cytosol)

420. acetyl-CoA carboxylase (ISO_516), EC 6.4.1.2
   Bicarbonate_CHO3 + ATP_C10H12N5O13P3 + Acetyl-CoA_C23H34N7O17P3S → Phosphate_HO4P + Malonyl-CoA_C24H33N7O19P3S + ADP_C10H12N5O10P2 + H+_H  (cytosol)

421. ISO_802, EC 2.7.1.15
   D-Ribose_C5H10O5 + 2 ATP_C10H12N5O13P3 + Deoxyribose_C5H10O4 → alpha-D-Ribose 5-phosphate_C5H9O8P + 2 ADP_C10H12N5O10P2 + 2-Deoxy-D-ribose 5-phosphate_C5H9O7P + 2 H+_H  (cytosol)

422. Sphingomyelin synthase (homo sapiens) (ISO_933)
   ceramide (homo sapiens)_C18H36NO2FULLRCO + Phosphatidylcholine (homo sapiens)_C8H18NO4PFULLRCO2FULLR2CO2 → diacylglycerol (homo sapiens)_C3H6OFULLRCO2FULLR2CO2 + sphingomyelin (homo sapiens)_C23H48N2O5PFULLRCO  (cytosol)

423. monoacylglycerol acyltransferase (ISO_455)
   monoacylglycerol 2 (homo sapiens)_C3H7O2FULLR2CO2 + R total Coenzyme A_CO2FULLRC21H31N7O15P3S → Coenzyme A_C21H32N7O16P3S + diacylglycerol (homo sapiens)_C3H6OFULLRCO2FULLR2CO2  (cytosol)

424. glycine N-methyltransferase (ISO_462), EC 2.1.1.20
   Glycine_C2H5NO2 + S-Adenosyl-L-methionine_C15H23N6O5S → S-Adenosyl-L-homocysteine_C14H20N6O5S + Sarcosine_C3H7NO2 + H+_H  (cytosol)

425. ISO_940, EC 2.8.2.1
   Tyramine_C8H12NO + Norepinephrine_C8H12NO3 + 4-Nitrophenol + Dopamine_C8H12NO2 + 4 3'-Phosphoadenylyl sulfate_C10H11N5O13P2S → 4 Adenosine 3',5'-bisphosphate_C10H11N5O10P2 + Sulfate derivative of norepinephrine_C8H11NO6S + Dopamine 3-O-sulfate_C8H11NO5S + Tyramine O-sulfate_C8H11NO4S + 4-Nitrophenyl sulfate_C6H4NO6S + 4 H+_H  (cytosol)

426. ISO_736, EC 1.13.11.42
   Melatonin_C13H16N2O2 + Serotonin_C10H13N2O + 5-Hydroxy-L-tryptophan + 3 O2_O2 → Formyl-5-hydroxykynurenamine_C10H13N2O3 + 5-Hydroxy-N-formylkynurenine + Formyl-N-acetyl-5-methoxykynurenamine_C13H16N2O4  (cytosol)

427. S-Adenosyl-L-methionine:amine N-methyltransferase (srtn) (ISO_35), EC 2.1.1.49
   S-Adenosyl-L-methionine_C15H23N6O5S + Serotonin_C10H13N2O → S-Adenosyl-L-homocysteine_C14H20N6O5S + N-Methylserotonin_C11H15N2O + H+_H  (cytosol)

428. Dopachrome tautomerase (ISO_697), EC 5.3.3.12
   L-Dopachrome_C9H6NO4 ⇌ 5,6-Dihydroxyindole-2-carboxylate  (cytosol)

429. Tyrosinase (ISO_291)
   5,6-Dihydroxyindole-2-carboxylate → Melanin_C9H6NO4  (cytosol)

430. Tetrahydrobiopterin-4a-carbinolamine dehydratase (ISO_764), EC 4.2.1.96
   Tetrahydrobiopterin-4a-carbinolamine_C9H15N5O4 → 6,7-Dihydrobiopterin + H2O_H2O  (cytosol)

431. L-Tryptophan,tetrahydrobiopterin:oxygen oxidoreductase (5-hydroxylating) (ISO_489), EC 1.14.16.4
   Tetrahydrobiopterin_C9H15N5O3 + L-Tryptophan_C11H12N2O2 + O2_O2 → Tetrahydrobiopterin-4a-carbinolamine_C9H15N5O4 + 5-Hydroxy-L-tryptophan  (cytosol)

432. L-Phenylalanine,tetrahydrobiopterin:oxygen oxidoreductase (4-hydroxylating) (ISO_807), EC 1.14.16.1
   Tetrahydrobiopterin_C9H15N5O3 + L-Phenylalanine_C9H11NO2 + O2_O2 → Tetrahydrobiopterin-4a-carbinolamine_C9H15N5O4 + L-Tyrosine_C9H11NO3  (cytosol)

433. Nicotinamide N-methyltransferase (ISO_11), EC 2.1.1.1
   S-Adenosyl-L-methionine_C15H23N6O5S + Nicotinamide_C6H6N2O → S-Adenosyl-L-homocysteine_C14H20N6O5S + 1-Methylnicotinamide  (cytosol)

434. ISO_811, EC 2.7.8.15
   Dolichol phosphate, human liver homolog_C1080H1758O40P10 + Dolichol phosphate, human uterine homolog_C1025H1670O40P10 + 2 UDP-N-acetyl-D-glucosamine_C17H25N3O17P2 → N-Acetyl-D-glucosaminyldiphosphodolichol, human uterine homolog_C1105H1810N10O120P20 + 2 UMP_C9H11N2O9P + N-Acetyl-D-glucosaminyldiphosphodolichol, human liver homolog_C1160H1898N10O120P20  (cytosol)

435. cardiolipin synthase (homo sapiens) (ISO_173)
   phosphatidylglycerol (homo sapiens)_C6H12O6PFULLRCO2FULLR2CO2 + CDP diacylglycerol (homo sapiens)_C12H17N3O11P2FULLRCO2FULLR2CO2 → CMP_C9H12N3O8P + cardiolipin (homo sapiens)_C9H16O9P2FULLRCO2FULLR2CO2FULLRCO2FULLR2CO2 + H+_H  (cytosol)

436. cysteine oxidase (ISO_528), EC 1.13.11.20
   L-Cysteine_C3H7NO2S + O2_O2 → 3-Sulfino-L-alanine + 2 H+_H  (cytosol)

437. Putrescine acetyltransferase (ISO_494), EC 2.3.1.57
   Acetyl-CoA_C23H34N7O17P3S + Putrescine_C4H14N2 → Coenzyme A_C21H32N7O16P3S + H+_H + N-Acetylputrescine_C6H15N2O  (cytosol)

438. GDP-D-mannose dehydratase (ISO_890), EC 4.2.1.47
   GDP-D-mannose_C16H23N5O16P2 → H2O_H2O + GDP-4-dehydro-6-deoxy-D-mannose_C16H21N5O15P2  (cytosol)

439. ISO_423, EC 2.4.1.132
   2 GDP-D-mannose_C16H23N5O16P2 + beta-D-Mannosyldiacetylchitobiosyldiphosphodolichol, human liver homolog_C1300H2128N20O220P20 + beta-D-Mannosyldiacetylchitobiosyldiphosphodolichol, human uterine homolog_C1245H2040N20O220P20 → 2 GDP_C10H12N5O11P2 + alpha-D-mannosyl-beta-D-mannosyl-diacylchitobiosyldiphosphodolichol, human liver homolog_C1360H2228N20O270P20 + 2 H+_H + alpha-D-mannosyl-beta-D-mannosyl-diacylchitobiosyldiphosphodolichol, human uterine homolog_C1305H2140N20O270P20  (cytosol)

440. trimethyllysine dioxygenase (ISO_891), EC 1.14.11.8
   2-Oxoglutarate + N6,N6,N6-Trimethyl-L-lysine_C9H20N2O2 + O2_O2 → Succinate_C4H4O4 + CO2_CO2 + 3-Hydroxy-N6,N6,N6-trimethyl-L-lysine  (cytosol)

441. ISO_314, EC 2.6.1.39, 2.6.1.7
   3 2-Oxoglutarate + 3-Hydroxy-L-kynurenine + L-2-Aminoadipate_C6H10NO4 + L-Kynurenine_C10H12N2O3 → 4-(2-Aminophenyl)-2,4-dioxobutanoate + 2-Oxoadipate + 3 L-Glutamate_C5H8NO4 + 4-(2-Amino-3-hydroxyphenyl)-2,4-dioxobutanoate  (cytosol)

442. Procollagen-lysine 1, 2-oxoglutarate 5-dioxygenase (ISO_154), EC 1.14.11.4
   Procollagen L-lysine_C7H14N3O2R2 + 2-Oxoglutarate + O2_O2 → Procollagen 5-hydroxy-L-lysine_C6H14N2O3 + Succinate_C4H4O4 + CO2_CO2  (cytosol)

443. guanylate cyclase (ISO_107), EC 4.6.1.2
   GTP_C10H12N5O14P3 → 3',5'-Cyclic GMP_C10H11N5O7P + Diphosphate_HO7P2  (cytosol)

444. spermine synthase (ISO_242), EC 2.5.1.22
   Spermidine_C7H22N3 + S-Adenosylmethioninamine_C14H24N6O3S → 5-Methylthioadenosine + Spermine_C10H30N4 + H+_H  (cytosol)

445. beta-Carotene dioxygenase (ISO_548), EC 1.14.99.36
   beta-Carotene_C40H56 + O2_O2 → 2 Retinal_C20H28O  (cytosol)

446. Beta-1,3-galactosyltransferase 3 (ISO_789), EC 2.4.1.79
   UDP-N-acetyl-D-galactosamine_C17H25N3O17P2 + trihexosyl ceramide (homo sapiens)_C36H66NO17FULLRCO → UDP_C9H11N2O12P2 + H+_H + globoside (homo sapiens)_C44H79N2O22FULLRCO  (GolgiApparatus)

447. globoside alpha-1,3-N-acetylgalactosaminyltransferase 1 (ISO_640)
   globoside (homo sapiens)_C44H79N2O22FULLRCO + UDP-N-acetyl-D-galactosamine_C17H25N3O17P2 → alpha GalNAc globoside (homo sapiens)_C52H92N3O27FULLRCO + UDP_C9H11N2O12P2 + H+_H  (GolgiApparatus)

448. UDP-D-glucuronate decarboxylase, Golgi apparatus (ISO_385), EC 4.1.1.35
   H+_H + UDP-D-glucuronate_C15H19N2O18P2 → UDP-D-xylose_C14H20N2O16P2 + CO2_CO2  (GolgiApparatus)

449. nucleoside-diphosphatase (UDP), Golgi apparatus (ISO_913), EC 3.6.1.6
   UDP_C9H11N2O12P2 + H2O_H2O → H+_H + Phosphate_HO4P + UMP_C9H11N2O9P  (GolgiApparatus)

450. Beta-1,3-galactosyltransferase 5 (ISO_878)
   globoside (homo sapiens)_C44H79N2O22FULLRCO + UDPgalactose_C15H22N2O17P2 → galactosylgloboside (homo sapiens)_C50H89N2O27FULLRCO + UDP_C9H11N2O12P2 + H+_H  (GolgiApparatus)

451. ISO_732, EC 2.4.1.69
   Lactoneotetraosylceramide_C44H79N2O22FULLRCO + galactosylgloboside (homo sapiens)_C50H89N2O27FULLRCO + Lc4Cer_C44H79N2O22FULLRCO + (Gal)4 (GalNAc)1 (Glc)1 (GlcNAc)2 (LFuc)1 (Cer)1_C78H135N4O46FULLRCO + 8 GDP-L-fucose_C16H23N5O15P2 + (Gal)3 (GalNAc)1 (Glc)1 (GlcNAc)1 (LFuc)1 (Cer)1_C64H112N3O36FULLRCO + I-antigen_C72H125N4O42FULLRCO + i-antigen_C58H102N3O32FULLRCO → (Gal)4 (GalNAc)1 (Glc)1 (GlcNAc)2 (LFuc)2 (Cer)1_C84H145N4O50FULLRCO + fucosyl galactosylgloboside (homo sapiens)_C56H99N2O31FULLRCO + Type IH glycolipid_C50H89N2O26FULLRCO + 8 H+_H + 8 GDP_C10H12N5O11P2 + VI2Fuc-nLc6_C64H112N3O36FULLRCO + Type IIH glycolipid_C50H89N2O26FULLRCO + Type IIIH glycolipid_C70H122N3O40FULLRCO + (Gal)4 (Glc)1 (GlcNAc)3 (LFuc)2 (Cer)1_C84H145N4O50FULLRCO  (GolgiApparatus)

452. ISO_813, EC 2.4.1.152
   Lactoneotetraosylceramide_C44H79N2O22FULLRCO + V3Fuc-nLc6Cer_C64H112N3O36FULLRCO + nLc8Cer_C72H125N4O42FULLRCO + Sialyl-3-paragloboside_C55H95N3O30FULLRCO + (Gal)3 (Glc)1 (GlcNAc)2 (LFuc)2 (Cer)1_C70H122N3O40FULLRCO + VI2Fuc-nLc6_C64H112N3O36FULLRCO + Type IIH glycolipid_C50H89N2O26FULLRCO + 11 GDP-L-fucose_C16H23N5O15P2 + (Gal)4 (Glc)1 (GlcNAc)3 (LFuc)2 (Cer)1_C84H145N4O50FULLRCO + (Gal)4 (Glc)1 (GlcNAc)3 (LFuc)1 (Cer)1_C78H135N4O46FULLRCO + 2 i-antigen_C58H102N3O32FULLRCO → V3Fuc-nLc6Cer_C64H112N3O36FULLRCO + Ley glycolipid_C56H99N2O30FULLRCO + IV3-a-NeuAc,III3-a-Fuc-nLc4Cer_C61H105N3O34FULLRCO + (Gal)4 (Glc)1 (GlcNAc)3 (LFuc)3 (Cer)1_C90H155N4O54FULLRCO + Lacto-N-fucopentaosyl III ceramide_C50H89N2O26FULLRCO + 11 H+_H + (Gal)3 (Glc)1 (GlcNAc)2 (LFuc)2 (Cer)1_C70H122N3O40FULLRCO + III3Fuc-nLc6Cer_C64H112N3O36FULLRCO + 11 GDP_C10H12N5O11P2 + (Gal)4 (Glc)1 (GlcNAc)3 (LFuc)2 (Cer)1_C84H145N4O50FULLRCO + (Gal)4 (Glc)1 (GlcNAc)3 (LFuc)1 (Cer)1_C78H135N4O46FULLRCO + (Gal)3 (Glc)1 (GlcNAc)2 (LFuc)3 (Cer)1_C76H132N3O44FULLRCO + V3Fuc,III3Fuc-nLc6Cer_C70H122N3O40FULLRCO  (GolgiApparatus)

453. ISO_831
   (Gal)4 (GalNAc)1 (Glc)1 (GlcNAc)2 (LFuc)2 (Cer)1_C84H145N4O50FULLRCO + 2 Type IH glycolipid_C50H89N2O26FULLRCO + 2 VI2Fuc-nLc6_C64H112N3O36FULLRCO + 2 Type IIH glycolipid_C50H89N2O26FULLRCO + 5 UDP-N-acetyl-D-galactosamine_C17H25N3O17P2 + Type IIIH glycolipid_C70H122N3O40FULLRCO + 5 UDPgalactose_C15H22N2O17P2 + (Gal)4 (Glc)1 (GlcNAc)3 (LFuc)2 (Cer)1_C84H145N4O50FULLRCO → (Gal)2 (GalNAc)1 (Glc)1 (GlcNAc)1 (LFuc)1 (Cer)1_C58H102N3O31FULLRCO + 10 UDP_C9H11N2O12P2 + (Gal)6 (Glc)1 (GlcNAc)3 (LFuc)2 (Cer)1_C96H165N4O60FULLRCO + 10 H+_H + Type IIIA glycolipid_C78H135N4O45FULLRCO + (Gal)3 (GalNAc)1 (Glc)1 (GlcNAc)2 (LFuc)1 (Cer)1_C72H125N4O41FULLRCO + Type IB glycolipid_C56H99N2O31FULLRCO + (Gal)3 (Glc)1 (GlcNAc)1 (LFuc)1 (Cer)1_C56H99N2O31FULLRCO + (Gal)4 (Glc)1 (GlcNAc)2 (LFuc)1 (Cer)1_C70H122N3O41FULLRCO + Type IIIAb_C92H158N5O55FULLRCO + Type IA glycolipid_C58H102N3O31FULLRCO  (GolgiApparatus)

454. ISO_857, EC 2.4.1.149
   (Gal)3 (Glc)1 (GlcNAc)3 (Cer)1_C66H115N4O37FULLRCO + keratan sulfate I biosynthesis, precursor 30_C219H350N15O184S9X + keratan sulfate I biosynthesis, precursor 27_C205H328N14O171S8X + galactosylgloboside (homo sapiens)_C50H89N2O27FULLRCO + keratan sulfate I biosynthesis, precursor 3_C93H152N6O67X + (Gal)1 (Glc)1 (GlcNAc)1 (Cer)1_C38H69N2O17FULLRCO + galactocerebroside (homo sapiens)_C24H46NO7FULLRCO + keratan sulfate II biosynthesis, precursor 7_C75H121N6O56SX + keratan sulfate I biosynthesis, precursor 24_C191H306N13O158S7X + keratan sulfate I biosynthesis, precursor 12_C135H218N9O106S3X + keratan sulfate I biosynthesis, precursor 1_C79H129N5O57X + (Gal)2 (GalNAc)1 (Glc)1 (GlcNAc)1 (LFuc)1 (Cer)1_C58H102N3O31FULLRCO + GlcNAc-Gal globoside (homo sapiens)_C58H102N3O32FULLRCO + 19 UDP-N-acetyl-D-glucosamine_C17H25N3O17P2 + keratan sulfate I biosynthesis, precursor 33_C233H372N16O197S10X + (Gal)3 (GalNAc)1 (Glc)1 (GlcNAc)2 (LFuc)1 (Cer)1_C72H125N4O41FULLRCO + globoside (homo sapiens)_C44H79N2O22FULLRCO + trihexosyl ceramide (homo sapiens)_C36H66NO17FULLRCO + keratan sulfate I biosynthesis, precursor 9_C121H196N8O93S2X + keratan sulfate I biosynthesis, precursor 18_C163H262N11O132S5X + nLc5Cer_C52H92N3O27FULLRCO + nLc7Cer_C66H115N4O37FULLRCO + keratan sulfate II biosynthesis, precursor 7_C67H108N5O51SX + keratan sulfate I biosynthesis, precursor 15_C149H240N10O119S4X + keratan sulfate II biosynthesis, precursor 2_C39H63N3O28X + Gal-Gal-Gal-Gal-Glc-Cer (homo sapiens)_C48H86NO27FULLRCO + keratan sulfate II boisynthesis, precursor 2_C47H76N4O33X + glucocerebroside (homo sapiens)_C24H46NO7FULLRCO + keratan sulfate II biosynthesis, precursor 4_C61H99N5O43X + 13 UDPgalactose_C15H22N2O17P2 + GM2alpha (homo sapiens)_C49H85N3O25FULLRCO + keratan sulfate II biosynthesis, precursor 4_C53H86N4O38X + Gal-Gal-Gal-Glc-Cer (homo sapiens)_C42H76NO22FULLRCO + keratan sulfate I biosynthesis, precursor 6_C107H174N7O80SX + N-Acetyl-D-galactosamine_C8H15NO6 + keratan sulfate I biosynthesis, precursor 21_C177H284N12O145S6X → Lactoneotetraosylceramide_C44H79N2O22FULLRCO + keratan sulfate II biosynthesis, precursor 3_C55H89N5O38X + Gal-Gal-Gal-Gal-Gal-Glc-Cer (homo sapiens)_C54H96NO32FULLRCO + keratan sulfate I biosynthesis, precursor 25_C199H319N14O163S7X + keratan sulfate II biosynthesis, precursor 8_C83H134N7O61SX + keratan sulfate I biosynthesis, precursor 31_C227H363N16O189S9X + keratan sulfate I biosynthesis, precursor 28_C213H341N15O176S8X + nLc8Cer_C72H125N4O42FULLRCO + keratan sulfate I biosynthesis, precursor 7_C115H187N8O85SX + 32 UDP_C9H11N2O12P2 + 32 H+_H + GlcNAc-Gal globoside (homo sapiens)_C58H102N3O32FULLRCO + keratan sulfate I biosynthesis, precursor 10_C129H209N9O98S2X + H2O_H2O + Gal-GlcNAc-Gal globoside (homo sapiens)_C64H112N3O37FULLRCO + galactosyl glucosyl ceramide_C30H56NO12FULLRCO + keratan sulfate II biosynthesis, precursor 5_C61H99N5O43X + keratan sulfate II biosynthesis, precursor 8_C75H121N6O56SX + keratan sulfate I biosynthesis, precursor 22_C185H297N13O150S6X + keratan sulfate I biosynthesis, precursor 2_C87H142N6O62X + keratan sulfate II biosynthesis, precursor 3_C47H76N4O33X + (Gal)4 (GalNAc)1 (Glc)1 (GlcNAc)2 (LFuc)1 (Cer)1_C78H135N4O46FULLRCO + keratan sulfate I biosynthesis, precursor 13_C143H231N10O111S3X + GM1alpha (homo sapiens)_C55H95N3O30FULLRCO + Gal-Gal-Gal-Gal-Glc-Cer (homo sapiens)_C48H86NO27FULLRCO + (Gal)3 (GalNAc)1 (Glc)1 (GlcNAc)1 (LFuc)1 (Cer)1_C64H112N3O36FULLRCO + keratan sulfate I biosynthesis, precursor 4_C101H165N7O72X + I-antigen_C72H125N4O42FULLRCO + keratan sulfate II biosynthesis, precursor 5_C69H112N6O48X + beta GalNAc globoside (homo sapiens)_C52H92N3O27FULLRCO + i-antigen_C58H102N3O32FULLRCO + keratan sulfate I biosynthesis, precursor 34_C241H385N17O202S10X + Digalactosylceramide_C30H56NO12FULLRCO + keratan sulfate I biosynthesis, precursor 16_C157H253N11O124S4X + Gal-Gal-Gal-Glc-Cer (homo sapiens)_C42H76NO22FULLRCO + keratan sulfate I biosynthesis, precursor 19_C171H275N12O137S5X  (GolgiApparatus)

455. ISO_481, EC 2.8.2.11
   galactocerebroside (homo sapiens)_C24H46NO7FULLRCO + 2 3'-Phosphoadenylyl sulfate_C10H11N5O13P2S + Digalactosylceramide_C30H56NO12FULLRCO → Digalactosylceramidesulfate_C30H55NO15SFULLRCO + 2 H+_H + sulfatide galactocerebroside (homo sapiens)_C24H45NO10SFULLRCO + 2 Adenosine 3',5'-bisphosphate_C10H11N5O10P2  (GolgiApparatus)

456. ISO_797, EC 2.4.1.149
   keratan sulfate I biosynthesis, precursor 30_C219H350N15O184S9X + Lactoneotetraosylceramide_C44H79N2O22FULLRCO + keratan sulfate I biosynthesis, precursor 27_C205H328N14O171S8X + keratan sulfate I biosynthesis, precursor 3_C93H152N6O67X + keratan sulfate II biosynthesis, precursor 7_C75H121N6O56SX + keratan sulfate I biosynthesis, precursor 24_C191H306N13O158S7X + keratan sulfate I biosynthesis, precursor 12_C135H218N9O106S3X + keratan sulfate I biosynthesis, precursor 1_C79H129N5O57X + 20 UDP-N-acetyl-D-glucosamine_C17H25N3O17P2 + keratan sulfate I biosynthesis, precursor 33_C233H372N16O197S10X + keratan sulfate I biosynthesis, precursor 9_C121H196N8O93S2X + keratan sulfate I biosynthesis, precursor 18_C163H262N11O132S5X + keratan sulfate II biosynthesis, precursor 7_C67H108N5O51SX + keratan sulfate I biosynthesis, precursor 15_C149H240N10O119S4X + keratan sulfate II biosynthesis, precursor 2_C39H63N3O28X + keratan sulfate II boisynthesis, precursor 2_C47H76N4O33X + keratan sulfate II biosynthesis, precursor 4_C61H99N5O43X + i-antigen_C58H102N3O32FULLRCO + keratan sulfate II biosynthesis, precursor 4_C53H86N4O38X + keratan sulfate I biosynthesis, precursor 6_C107H174N7O80SX + keratan sulfate I biosynthesis, precursor 21_C177H284N12O145S6X → keratan sulfate II biosynthesis, precursor 3_C55H89N5O38X + keratan sulfate I biosynthesis, precursor 25_C199H319N14O163S7X + keratan sulfate II biosynthesis, precursor 8_C83H134N7O61SX + keratan sulfate I biosynthesis, precursor 31_C227H363N16O189S9X + keratan sulfate I biosynthesis, precursor 28_C213H341N15O176S8X + keratan sulfate I biosynthesis, precursor 7_C115H187N8O85SX + 20 UDP_C9H11N2O12P2 + 20 H+_H + keratan sulfate I biosynthesis, precursor 10_C129H209N9O98S2X + nLc5Cer_C52H92N3O27FULLRCO + keratan sulfate II biosynthesis, precursor 5_C61H99N5O43X + keratan sulfate II biosynthesis, precursor 8_C75H121N6O56SX + keratan sulfate I biosynthesis, precursor 22_C185H297N13O150S6X + keratan sulfate I biosynthesis, precursor 2_C87H142N6O62X + nLc7Cer_C66H115N4O37FULLRCO + keratan sulfate II biosynthesis, precursor 3_C47H76N4O33X + keratan sulfate I biosynthesis, precursor 13_C143H231N10O111S3X + keratan sulfate I biosynthesis, precursor 4_C101H165N7O72X + keratan sulfate II biosynthesis, precursor 5_C69H112N6O48X + keratan sulfate I biosynthesis, precursor 34_C241H385N17O202S10X + keratan sulfate I biosynthesis, precursor 16_C157H253N11O124S4X + keratan sulfate I biosynthesis, precursor 19_C171H275N12O137S5X  (GolgiApparatus)